One subsystem of SRR9220238.asm1 (Gibbons-Lab/2021_microbiome_course_data), a genome-scale metabolic model of an organism or community that the file does not name: 3 reactions and 4 genes.
The model file names no subsystems; reactions are grouped by the subsystem or pathway that their identifiers have in BiGG, VMH, KEGG or MetaCyc, so a group may be only a fragment of its pathway.

1. Inorganic diphosphatase, EC 3.6.1.1
   H2O + Diphosphate → H+ + 2 Phosphate  (cytosol)
   Genes: k141_16_66 or k141_22_207 or k141_22_391
   Rhea 24576, 24577; KEGG R00004; MetaNetX MNXR100808

2. Inorganic triphosphatase, EC 3.6.1.25
   H2O + Inorganic triphosphate → H+ + Phosphate + Diphosphate  (cytosol)
   Genes: k141_22_207
   Rhea 14157, 14158; KEGG R00138; MetaNetX MNXR103069

3. Phosphoenolpyruvate carboxylase, EC 4.1.1.31
   CO2 + H2O + Phosphoenolpyruvate → H+ + Oxaloacetate + Phosphate  (cytosol)
   Genes: k141_20_39
   Rhea 23072, 23073; KEGG R00345; MetaNetX MNXR103096

Genes: k141_16_66, k141_22_207, k141_22_391, k141_20_39

Subsystem: Anaplerotic Reactions